# Microbial metabolism in diverse environments - Enterobacter asburiae L1 (part 2 of 2)
KEGG pathway eau01120
Organism: Enterobacter asburiae L1 (Prokaryotes > Bacteria > Enterobacteria > Enterobacter)
Projected from a reference pathway through KEGG orthologs, so not all of it need apply to this organism.

Further reactions
- 2-Oxoglutarate <=> Succinyl-CoA. 2-Oxoglutarate + CoA + NAD+ <=> Succinyl-CoA + CO2 + NADH + H+ (R08549, EC 1.2.1.105). Catalysed by 2-oxoglutarate dehydrogenase E1 component: DI57_12320; dihydrolipoyl dehydrogenase: DI57_14790; 2-oxoglutarate dehydrogenase E2 component (dihydrolipoamide succinyltransferase): DI57_12315.
- 4-Aminobutanoate <=> Succinate semialdehyde. 4-Aminobutanoate + 2-Oxoglutarate <=> Succinate semialdehyde + L-Glutamate (R01648, EC 2.6.1.19). Catalysed by 4-aminobutyrate aminotransferase: DI57_08945, DI57_17175.
- L-Glutamate <=> L-Glutamyl-tRNA(Glu). tRNA(Glu) + L-Glutamate + ATP <=> L-Glutamyl-tRNA(Glu) + Diphosphate + AMP (R05578, EC 6.1.1.17). Catalysed by glutamyl-tRNA synthetase: gltX (DI57_03245).
- L-Glutamyl-tRNA(Glu) <=> (S)-4-Amino-5-oxopentanoate. L-Glutamyl-tRNA(Glu) + NADPH + H+ <=> (S)-4-Amino-5-oxopentanoate + tRNA(Glu) + NADP+ (R04109, EC 1.2.1.70). Catalysed by glutamyl-tRNA reductase: hemA (DI57_06160).
- (S)-4-Amino-5-oxopentanoate <=> 5-Aminolevulinate. 5-Aminolevulinate <=> (S)-4-Amino-5-oxopentanoate (R02272, EC 5.4.3.8). Catalysed by glutamate-1-semialdehyde 2,1-aminomutase: DI57_14635.
- 5-Aminolevulinate <=> Porphobilinogen. 2 5-Aminolevulinate <=> Porphobilinogen + 2 H2O (R00036, EC 4.2.1.24). Catalysed by porphobilinogen synthase: DI57_14010.
- Porphobilinogen <=> Hydroxymethylbilane. 4 Porphobilinogen + H2O <=> Hydroxymethylbilane + 4 Ammonia (R00084, EC 2.5.1.61). Catalysed by hydroxymethylbilane synthase: hemC (DI57_19380).
- Hydroxymethylbilane <=> Uroporphyrinogen III. Hydroxymethylbilane <=> Uroporphyrinogen III + H2O (R03165, EC 4.2.1.75). Catalysed by uroporphyrinogen-III synthase: hemD (DI57_19375).
- Uroporphyrinogen III <=> Precorrin 2. 2 S-Adenosyl-L-methionine + Uroporphyrinogen III <=> 2 S-Adenosyl-L-homocysteine + Precorrin 2 (R03194, EC 2.1.1.107). Catalysed by uroporphyrin-III C-methyltransferase / precorrin-2 dehydrogenase / sirohydrochlorin ferrochelatase: DI57_01460, cysG (DI57_20215); uroporphyrin-III C-methyltransferase: DI57_19370.
- Precorrin 2 <=> Sirohydrochlorin. Precorrin 2 + NAD+ <=> Sirohydrochlorin + NADH + H+ (R03947, EC 1.3.1.76). Catalysed by uroporphyrin-III C-methyltransferase / precorrin-2 dehydrogenase / sirohydrochlorin ferrochelatase: DI57_01460, cysG.
- Isocitrate <=> Glyoxylate. Isocitrate <=> Succinate + Glyoxylate (R00479, EC 4.1.3.1). Catalysed by isocitrate/methylisocitrate lyase: DI57_17350.
- 3-Phospho-D-glycerate <=> 3-Phosphonooxypyruvate. 3-Phospho-D-glycerate + NAD+ <=> 3-Phosphonooxypyruvate + NADH + H+ (R01513, EC 1.1.1.95). Catalysed by D-3-phosphoglycerate dehydrogenase / 2-oxoglutarate reductase: DI57_00790, DI57_19780.
- Glycerone phosphate <=> Methylglyoxal. Glycerone phosphate <=> Methylglyoxal + Orthophosphate (R01016, EC 4.2.3.3). Catalysed by methylglyoxal synthase: mgsA (DI57_11015).
- D-Ribose 5-phosphate <=> 5-Phospho-alpha-D-ribose 1-diphosphate. ATP + D-Ribose 5-phosphate <=> AMP + 5-Phospho-alpha-D-ribose 1-diphosphate (R01049, EC 2.7.6.1). Catalysed by ribose-phosphate pyrophosphokinase: DI57_06145.
- L-Lysine <=> N6-Hydroxy-L-lysine. L-Lysine + Oxygen + NADPH + H+ <=> N6-Hydroxy-L-lysine + NADP+ + H2O (R00448, EC 1.14.13.59). Catalysed by lysine N6-hydroxylase: DI57_04915.
- N6-Hydroxy-L-lysine <=> N6-Acetyl-N6-hydroxy-L-lysine. Acetyl-CoA + N6-Hydroxy-L-lysine <=> CoA + N6-Acetyl-N6-hydroxy-L-lysine (R03168, EC 2.3.1.102). Catalysed by acetyl CoA:N6-hydroxylysine acetyl transferase: DI57_04925.
- N6-Acetyl-N6-hydroxy-L-lysine <=> N2-Citryl-N6-acetyl-N6-hydroxy-L-lysine. Citrate + N6-Acetyl-N6-hydroxy-L-lysine + ATP <=> N2-Citryl-N6-acetyl-N6-hydroxy-L-lysine + AMP + Diphosphate (R10090, EC 6.3.2.38). Catalysed by N2-citryl-N6-acetyl-N6-hydroxylysine synthase: DI57_04930.
- N2-Citryl-N6-acetyl-N6-hydroxy-L-lysine <=> Aerobactin. N2-Citryl-N6-acetyl-N6-hydroxy-L-lysine + N6-Acetyl-N6-hydroxy-L-lysine + ATP <=> Aerobactin + AMP + Diphosphate (R10091, EC 6.3.2.39). Catalysed by aerobactin synthase: DI57_04920.
- L-Serine <=> O-Acetyl-L-serine. L-Serine + Acetyl-CoA <=> O-Acetyl-L-serine + CoA (R00586, EC 2.3.1.30). Catalysed by serine O-acetyltransferase: DI57_04665, cysE (DI57_17815).
- Hydrogen sulfide + O-Acetyl-L-serine <=> Acetate + L-Cysteine. O-Acetyl-L-serine + Hydrogen sulfide <=> L-Cysteine + Acetate (R00897, EC 2.5.1.47). Catalysed by cysteine synthase: DI57_03185.
- L-Serine <=> 5,10-Methylenetetrahydromethanopterin. L-Serine + 5,6,7,8-Tetrahydromethanopterin <=> 5,10-Methylenetetrahydromethanopterin + Glycine + H2O (R09099, EC 2.1.2.1). Catalysed by glycine hydroxymethyltransferase: DI57_02640.
- 2-Phospho-D-glycerate <=> 3-Phospho-D-glycerate (R01518, EC 5.4.2.11, 5.4.2.12). Catalysed by 2,3-bisphosphoglycerate-dependent phosphoglycerate mutase: gpmA (DI57_12180); 2,3-bisphosphoglycerate-independent phosphoglycerate mutase: DI57_17840; 2,3-bisphosphoglycerate-dependent phosphoglycerate mutase: DI57_15295.
- alpha-D-Glucose 6-phosphate <=> beta-D-Fructose 6-phosphate (R02740, EC 5.3.1.9). Catalysed by glucose-6-phosphate isomerase: pgi.
- 4-Hydroxybenzoate <=> Phenol. 4-Hydroxybenzoate <=> Phenol + CO2 (R01238, EC 4.1.1.61). Catalysed by vanillate/4-hydroxybenzoate decarboxylase subunit C: DI57_01550; flavin prenyltransferase: DI57_01545, DI57_03590; vanillate/4-hydroxybenzoate decarboxylase subunit D: DI57_01555.
- Formate <=> CO2. Formate + NAD+ <=> H+ + CO2 + NADH (R00519, EC 1.17.1.9). Catalysed by formate dehydrogenase major subunit: DI57_18900, DI57_18905; formate dehydrogenase iron-sulfur subunit: DI57_18895; formate dehydrogenase subunit gamma: DI57_18890.
- S-(Hydroxymethyl)glutathione <=> S-Formylglutathione. S-(Hydroxymethyl)glutathione + NAD+ <=> S-Formylglutathione + NADH + H+ (R06983, EC 1.1.1.284). Catalysed by S-(hydroxymethyl)glutathione dehydrogenase / alcohol dehydrogenase: DI57_08085.
- S-Formylglutathione <=> Formate. S-Formylglutathione + H2O <=> Formate + Glutathione (R00527, EC 3.1.2.12). Catalysed by S-formylglutathione hydrolase: DI57_04130.
- D-Gluconic acid <=> 6-Phospho-D-gluconate. ATP + D-Gluconic acid <=> ADP + 6-Phospho-D-gluconate (R01737, EC 2.7.1.12). Catalysed by gluconokinase: gntK (DI57_17080).
- D-Gluconic acid <=> 2-Keto-D-gluconic acid. D-Gluconic acid + NADP+ <=> 2-Keto-D-gluconic acid + NADPH + H+ (R01739, EC 1.1.1.215). Catalysed by glyoxylate/hydroxypyruvate/2-ketogluconate reductase: DI57_17625.
- 2-Dehydro-3-deoxy-D-gluconate <=> (4S)-4,6-Dihydroxy-2,5-dioxohexanoate. 2-Dehydro-3-deoxy-D-gluconate + NAD+ <=> (4S)-4,6-Dihydroxy-2,5-dioxohexanoate + NADH + H+ (R01542, EC 1.1.1.127). Catalysed by 2-dehydro-3-deoxy-D-gluconate 5-dehydrogenase: DI57_01115.
- L-Aspartate 4-semialdehyde <=> (2S,4S)-4-Hydroxy-2,3,4,5-tetrahydrodipicolinate. L-Aspartate 4-semialdehyde + Pyruvate <=> (2S,4S)-4-Hydroxy-2,3,4,5-tetrahydrodipicolinate + H2O (R10147, EC 4.3.3.7). Catalysed by 4-hydroxy-tetrahydrodipicolinate synthase: DI57_03025, DI57_21485.
- L-2,4-Diaminobutanoate <=> 1,3-Diaminopropane. L-2,4-Diaminobutanoate <=> 1,3-Diaminopropane + CO2 (R07650, EC 4.1.1.86). Catalysed by L-2,4-diaminobutyrate decarboxylase: DI57_04360.
- 2-Oxohept-3-enedioate <=> 2,4-Dihydroxyhept-2-enedioate. 2-Oxohept-3-enedioate + H2O <=> 2,4-Dihydroxyhept-2-enedioate (R04132, EC 4.2.1.-). Catalysed by 2-oxo-hept-3-ene-1,7-dioate hydratase: DI57_15600.
- 3-Hydroxypimeloyl-CoA <=> 3-Oxopimeloyl-CoA. 3-Hydroxypimeloyl-CoA + NAD+ <=> 3-Oxopimeloyl-CoA + NADH + H+ (R05305, EC 1.1.1.35). Catalysed by 3-hydroxyacyl-CoA dehydrogenase / enoyl-CoA hydratase / 3-hydroxybutyryl-CoA epimerase: fadJ; 3-hydroxyacyl-CoA dehydrogenase / enoyl-CoA hydratase / 3-hydroxybutyryl-CoA epimerase / enoyl-CoA isomerase: fadB.
- 3-Oxopimeloyl-CoA <=> Glutaryl-CoA. 3-Oxopimeloyl-CoA + CoA <=> Glutaryl-CoA + Acetyl-CoA (R05586, EC 2.3.1.16). Catalysed by acetyl-CoA acyltransferase: fadI, fadA.
- 5-Hydroxyisourate <=> 5-Hydroxy-2-oxo-4-ureido-2,5-dihydro-1H-imidazole-5-carboxylate. 5-Hydroxyisourate + H2O <=> 5-Hydroxy-2-oxo-4-ureido-2,5-dihydro-1H-imidazole-5-carboxylate (R06601, EC 3.5.2.17). Catalysed by 5-hydroxyisourate hydrolase: DI57_10860, DI57_18150.
- 5-Hydroxy-2-oxo-4-ureido-2,5-dihydro-1H-imidazole-5-carboxylate <=> (S)-Allantoin. 5-Hydroxy-2-oxo-4-ureido-2,5-dihydro-1H-imidazole-5-carboxylate <=> (S)-Allantoin + CO2 (R06604, EC 4.1.1.97). Catalysed by 2-oxo-4-hydroxy-4-carboxy-5-ureidoimidazoline decarboxylase: DI57_10865.
- (S)-Allantoin <=> Allantoate. (S)-Allantoin + H2O <=> Allantoate (R02425, EC 3.5.2.5). Catalysed by allantoinase: DI57_10835.
- Urea <=> HCO3- + Ammonia. Urea + 2 H2O <=> HCO3- + 2 Ammonia (R13420, EC 3.5.1.5). Catalysed by urease subunit alpha: ureC (DI57_00185); urease subunit beta: ureB (DI57_00190); urease subunit gamma: ureA (DI57_00195).
- Ammonia <=> L-Glutamine. ATP + L-Glutamate + Ammonia <=> ADP + Orthophosphate + L-Glutamine (R00253, EC 6.3.1.2). Catalysed by glutamine synthetase: glnA (DI57_18775).
- Allantoate <=> (S)-Ureidoglycine. Allantoate + H2O <=> (S)-Ureidoglycine + Ammonia + CO2 (R02423, EC 3.5.3.9). Catalysed by allantoate deiminase: DI57_10780.
- (S)-Allantoin <=> (R)(-)-Allantoin (R03925, EC 5.1.99.3). Catalysed by allantoin racemase: DI57_10840.
- Urate <=> 5-Hydroxyisourate. Urate + NADH + H+ + Oxygen <=> 5-Hydroxyisourate + NAD+ + H2O (R09514, EC 1.14.13.113). Catalysed by FAD-dependent urate hydroxylase: DI57_10870.
- Dimethyl sulfide <=> Dimethyl sulfoxide. Dimethyl sulfide + Menaquinone + H2O <=> Dimethyl sulfoxide + Menaquinol (R09501, EC 1.8.5.3). Catalysed by anaerobic dimethyl sulfoxide reductase subunit A: DI57_11300; anaerobic dimethyl sulfoxide reductase subunit B: DI57_11295; anaerobic dimethyl sulfoxide reductase subunit C: DI57_11290.
- 3'-Phosphoadenylyl sulfate <=> Adenylyl sulfate. 3'-Phosphoadenylyl sulfate + H2O <=> Adenylyl sulfate + Orthophosphate (R00508, EC 3.1.3.7). Catalysed by 3'(2'), 5'-bisphosphate nucleotidase: DI57_16295.
- O-Succinyl-L-homoserine + Hydrogen sulfide <=> L-Homocysteine + Succinate (R01288, EC 2.5.1.48). Catalysed by cystathionine gamma-synthase: DI57_19070.
- Thiosulfate <=> Sulfite. Thiosulfate + Cyanide ion <=> Sulfite + Thiocyanate (R01931, EC 2.8.1.1). Catalysed by thiosulfate/3-mercaptopyruvate sulfurtransferase: sseA (DI57_02735); thiosulfate sulfurtransferase: glpE (DI57_20030).
- Carbamoyl phosphate <=> Ammonia + CO2. ATP + Ammonia + HCO3- <=> ADP + Carbamoyl phosphate + H2O (R00150, EC 2.7.2.2). Catalysed by carbamate kinase: DI57_01980, DI57_16060.
- D-Glucose 1-phosphate <=> UDP-glucose. UTP + D-Glucose 1-phosphate <=> Diphosphate + UDP-glucose (R00289, EC 2.7.7.9). Catalysed by UTP--glucose-1-phosphate uridylyltransferase: DI57_04615, DI57_06330.
- UDP-glucose <=> UDP-glucuronate. UDP-glucose + H2O + 2 NAD+ <=> UDP-glucuronate + 2 NADH + 2 H+ (R00286, EC 1.1.1.22). Catalysed by UDPglucose 6-dehydrogenase: DI57_04690.
- O-Phospho-L-serine <=> L-Serine. O-Phospho-L-serine + H2O <=> L-Serine + Orthophosphate (R00582, EC 3.1.3.3). Catalysed by phosphoserine phosphatase: serB (DI57_15340).
- (R)-Lactate <=> Pyruvate. (R)-Lactate + NAD+ <=> Pyruvate + NADH + H+ (R00704, EC 1.1.1.28). Catalysed by D-lactate dehydrogenase (quinone): DI57_04265; D-lactate dehydrogenase: DI57_08610.
- Ethanol <=> Acetaldehyde. Ethanol + NADP+ <=> Acetaldehyde + NADPH + H+ (R00746, EC 1.1.1.2). Catalysed by alcohol/geraniol dehydrogenase (NADP+): DI57_20885.
- Ethanol <=> Acetaldehyde. Ethanol + NAD+ <=> Acetaldehyde + NADH + H+ (R00754, EC 1.1.1.1). Catalysed by S-(hydroxymethyl)glutathione dehydrogenase / alcohol dehydrogenase: DI57_08085; acetaldehyde dehydrogenase / alcohol dehydrogenase: DI57_06345; alcohol dehydrogenase, propanol-preferring: adhP (DI57_07310).
- D-Fructose 1-phosphate <=> Glycerone phosphate. D-Fructose 1-phosphate <=> Glycerone phosphate + D-Glyceraldehyde (R02568, EC 4.1.2.13). Catalysed by fructose-bisphosphate aldolase, class II: DI57_00760, DI57_16820; fructose-bisphosphate aldolase, class I: DI57_04430.
- D-Glucose 1-phosphate <=> alpha-D-Glucose. D-Glucose 1-phosphate + H2O <=> alpha-D-Glucose + Orthophosphate (R00947, EC 3.1.3.10). Catalysed by glucose-1-phosphatase: DI57_10745; glucose-1-phosphatase: DI57_18850.
- alpha-D-Glucose <=> beta-D-Glucose (R01602, EC 5.1.3.3). Catalysed by aldose 1-epimerase: galM (DI57_12175).
- beta-D-Glucose <=> beta-D-Glucose 6-phosphate. ATP + beta-D-Glucose <=> ADP + beta-D-Glucose 6-phosphate (R01600, EC 2.7.1.2). Catalysed by glucokinase: glk (DI57_03305).
- alpha-D-Glucose <=> alpha-D-Glucose 6-phosphate. ATP + alpha-D-Glucose <=> ADP + alpha-D-Glucose 6-phosphate (R01786, EC 2.7.1.2). Catalysed by glucokinase: glk.
- D-Glucose 1-phosphate <=> alpha-D-Glucose 6-phosphate (R00959, EC 5.4.2.2). Catalysed by phosphoglucomutase: DI57_12425.
- Butanal <=> Butanoyl-CoA. Butanal + CoA + NAD+ <=> Butanoyl-CoA + NADH + H+ (R01172, EC 1.2.1.10). Catalysed by acetaldehyde dehydrogenase / alcohol dehydrogenase: DI57_06345.
- myo-Inositol <=> 2,4,6/3,5-Pentahydroxycyclohexanone. myo-Inositol + NAD+ <=> 2,4,6/3,5-Pentahydroxycyclohexanone + NADH + H+ (R01183, EC 1.1.1.18). Catalysed by myo-inositol 2-dehydrogenase / D-chiro-inositol 1-dehydrogenase: DI57_02855.
- 2,4,6/3,5-Pentahydroxycyclohexanone <=> 3D-3,5/4-Trihydroxycyclohexane-1,2-dione. 2,4,6/3,5-Pentahydroxycyclohexanone <=> 3D-3,5/4-Trihydroxycyclohexane-1,2-dione + H2O (R02782, EC 4.2.1.44). Catalysed by inosose dehydratase: DI57_02885.
- 3D-3,5/4-Trihydroxycyclohexane-1,2-dione <=> 5-Deoxy-D-glucuronate. 3D-3,5/4-Trihydroxycyclohexane-1,2-dione + H2O <=> 5-Deoxy-D-glucuronate (R08603, EC 3.7.1.22). Catalysed by 3D-(3,5/4)-trihydroxycyclohexane-1,2-dione acylhydrolase (decyclizing): DI57_02850.
- 5-Deoxy-D-glucuronate <=> 2-Deoxy-5-keto-D-gluconic acid (R08503, EC 5.3.1.30). Catalysed by 5-deoxy-glucuronate isomerase: DI57_02890.
- 2-Deoxy-5-keto-D-gluconic acid <=> 2-Deoxy-5-keto-D-gluconic acid 6-phosphate. 2-Deoxy-5-keto-D-gluconic acid + ATP <=> 2-Deoxy-5-keto-D-gluconic acid 6-phosphate + ADP (R05661, EC 2.7.1.92). Catalysed by 5-dehydro-2-deoxygluconokinase: DI57_02880.
- Benzoyl phosphate <=> Benzoate. Benzoyl phosphate + H2O <=> Benzoate + Orthophosphate (R01421, EC 3.6.1.7). Catalysed by acylphosphatase: DI57_10980.
- D-Glucuronate <=> D-Fructuronate (R01482, EC 5.3.1.12). Catalysed by glucuronate isomerase: DI57_21405.
- Pyridoxine <=> Pyridoxal. Pyridoxine + NADP+ <=> Pyridoxal + NADPH + H+ (R01708, EC 1.1.1.65). Catalysed by pyridoxine 4-dehydrogenase: DI57_09085.
- Pyridoxamine <=> Pyridoxal. Pyridoxamine + H2O + Oxygen <=> Pyridoxal + Ammonia + Hydrogen peroxide (R01710, EC 1.4.3.5). Catalysed by pyridoxamine 5'-phosphate oxidase: DI57_09315.
- Pyridoxine <=> Pyridoxal. Pyridoxine + Oxygen <=> Pyridoxal + Hydrogen peroxide (R01711, EC 1.4.3.5). Catalysed by pyridoxamine 5'-phosphate oxidase: DI57_09315.
- L-Homoserine <=> O-Phospho-L-homoserine. ATP + L-Homoserine <=> ADP + O-Phospho-L-homoserine (R01771, EC 2.7.1.39). Catalysed by homoserine kinase: DI57_15250.
- O-Phospho-L-homoserine <=> L-Threonine. O-Phospho-L-homoserine + H2O <=> L-Threonine + Orthophosphate (R01466, EC 4.2.3.1). Catalysed by threonine synthase: DI57_15245.
- L-Threonine <=> Glycine. L-Threonine <=> Glycine + Acetaldehyde (R00751, EC 4.1.2.48). Catalysed by threonine aldolase: DI57_11425.
- L-Homoserine <=> L-Aspartate 4-semialdehyde. L-Homoserine + NAD+ <=> L-Aspartate 4-semialdehyde + NADH + H+ (R01773, EC 1.1.1.3). Catalysed by bifunctional aspartokinase / homoserine dehydrogenase 1: thrA; bifunctional aspartokinase / homoserine dehydrogenase 2: metL.
- L-Homoserine <=> L-Aspartate 4-semialdehyde. L-Homoserine + NADP+ <=> L-Aspartate 4-semialdehyde + NADPH + H+ (R01775, EC 1.1.1.3). Catalysed by bifunctional aspartokinase / homoserine dehydrogenase 1: thrA; bifunctional aspartokinase / homoserine dehydrogenase 2: metL.
- L-Homoserine <=> O-Succinyl-L-homoserine. Succinyl-CoA + L-Homoserine <=> CoA + O-Succinyl-L-homoserine (R01777, EC 2.3.1.46). Catalysed by homoserine O-succinyltransferase/O-acetyltransferase: DI57_17360.
- Pectin <=> Pectate. Pectin + n H2O <=> n Methanol + Pectate (R02362, EC 3.1.1.11). Catalysed by pectinesterase: DI57_12115.
- D-Mannonate <=> D-Fructuronate. D-Mannonate + NAD+ <=> D-Fructuronate + NADH + H+ (R02454, EC 1.1.1.57). Catalysed by fructuronate reductase: DI57_08705.
- 4-Hydroxyphenylacetate <=> 3,4-Dihydroxyphenylacetate. 4-Hydroxyphenylacetate + Oxygen + NADH + H+ <=> 3,4-Dihydroxyphenylacetate + NAD+ + H2O (R02698, EC 1.14.14.9). Catalysed by 4-hydroxyphenylacetate 3-monooxygenase: DI57_15620; flavin reductase (NADH): hpaC (DI57_15625).
- N-Succinyl-LL-2,6-diaminoheptanedioate <=> LL-2,6-Diaminoheptanedioate. N-Succinyl-LL-2,6-diaminoheptanedioate + H2O <=> Succinate + LL-2,6-Diaminoheptanedioate (R02734, EC 3.5.1.18). Catalysed by succinyl-diaminopimelate desuccinylase: DI57_03060.
- LL-2,6-Diaminoheptanedioate <=> meso-2,6-Diaminoheptanedioate (R02735, EC 5.1.1.7). Catalysed by diaminopimelate epimerase: dapF (DI57_19400).
- meso-2,6-Diaminoheptanedioate <=> L-Lysine. meso-2,6-Diaminoheptanedioate <=> L-Lysine + CO2 (R00451, EC 4.1.1.20). Catalysed by diaminopimelate decarboxylase: DI57_01140.
- Oxamate + Carbamoyl phosphate <=> Oxalureate. Carbamoyl phosphate + Oxamate <=> Orthophosphate + Oxalureate (R02937, EC 2.1.3.5). Catalysed by oxamate carbamoyltransferase: DI57_10825.
- D-Fructose <=> D-Fructose 1-phosphate. Protein N(pi)-phospho-L-histidine + D-Fructose <=> Protein histidine + D-Fructose 1-phosphate (R03232, EC 2.7.1.202). Catalysed by fructose PTS system EIIBC or EIIC component: DI57_04100.
- Geraniol <=> Geranial. Geraniol + NADP+ <=> Geranial + NADPH + H+ (R03581, EC 1.1.1.183). Catalysed by alcohol/geraniol dehydrogenase (NADP+): DI57_20885.
- 7-Methyl-3-oxo-6-octenoyl-CoA <=> 5-Methylhex-4-enoyl-CoA + Acetyl-CoA. 7-Methyl-3-oxo-6-octenoyl-CoA + CoA <=> 5-Methylhex-4-enoyl-CoA + Acetyl-CoA (R08091, EC 2.3.1.16). Catalysed by acetyl-CoA acyltransferase: fadI, fadA.
- (2E)-5-Methylhexa-2,4-dienoyl-CoA <=> 3-Hydroxy-5-methylhex-4-enoyl-CoA. (2E)-5-Methylhexa-2,4-dienoyl-CoA + H2O <=> 3-Hydroxy-5-methylhex-4-enoyl-CoA (R08093, EC 4.2.1.17). Catalysed by enoyl-CoA hydratase: DI57_08510; 3-hydroxyacyl-CoA dehydrogenase / enoyl-CoA hydratase / 3-hydroxybutyryl-CoA epimerase: fadJ; 3-hydroxyacyl-CoA dehydrogenase / enoyl-CoA hydratase / 3-hydroxybutyryl-CoA epimerase / enoyl-CoA isomerase: fadB.
- 3-Hydroxy-5-methylhex-4-enoyl-CoA <=> 5-Methyl-3-oxo-4-hexenoyl-CoA. 3-Hydroxy-5-methylhex-4-enoyl-CoA + NAD+ <=> 5-Methyl-3-oxo-4-hexenoyl-CoA + NADH + H+ (R08094, EC 1.1.1.35). Catalysed by 3-hydroxyacyl-CoA dehydrogenase / enoyl-CoA hydratase / 3-hydroxybutyryl-CoA epimerase: fadJ; 3-hydroxyacyl-CoA dehydrogenase / enoyl-CoA hydratase / 3-hydroxybutyryl-CoA epimerase / enoyl-CoA isomerase: fadB.
- 5-Methyl-3-oxo-4-hexenoyl-CoA <=> 3-Methylcrotonyl-CoA. 5-Methyl-3-oxo-4-hexenoyl-CoA + CoA <=> 3-Methylcrotonyl-CoA + Acetyl-CoA (R08095, EC 2.3.1.16). Catalysed by acetyl-CoA acyltransferase: fadI, fadA.
- 4-Hydroxyphenylglyoxylate <=> 4-Hydroxybenzaldehyde. 4-Hydroxyphenylglyoxylate <=> 4-Hydroxybenzaldehyde + CO2 (R02672, EC 4.1.1.7). Catalysed by benzoylformate decarboxylase: DI57_12945.
- O-Phospho-L-serine <=> 3-Phosphonooxypyruvate. O-Phospho-L-serine + 2-Oxoglutarate <=> 3-Phosphonooxypyruvate + L-Glutamate (R04173, EC 2.6.1.52). Catalysed by phosphoserine aminotransferase: DI57_11250.
- 2,3,4,5-Tetrahydrodipicolinate <=> (2S,4S)-4-Hydroxy-2,3,4,5-tetrahydrodipicolinate. 2,3,4,5-Tetrahydrodipicolinate + NAD+ + H2O <=> (2S,4S)-4-Hydroxy-2,3,4,5-tetrahydrodipicolinate + NADH + H+ (R04198, EC 1.17.1.8). Catalysed by 4-hydroxy-tetrahydrodipicolinate reductase: DI57_15155.
- 2,3,4,5-Tetrahydrodipicolinate <=> (2S,4S)-4-Hydroxy-2,3,4,5-tetrahydrodipicolinate. 2,3,4,5-Tetrahydrodipicolinate + NADP+ + H2O <=> (2S,4S)-4-Hydroxy-2,3,4,5-tetrahydrodipicolinate + NADPH + H+ (R04199, EC 1.17.1.8). Catalysed by 4-hydroxy-tetrahydrodipicolinate reductase: DI57_15155.
- Protoanemonin <=> cis-Acetylacrylate. Protoanemonin + H2O <=> cis-Acetylacrylate (R05510, EC 3.1.1.45). Catalysed by carboxymethylenebutenolidase: DI57_19485.
- 2,3,4,5-Tetrahydrodipicolinate <=> N-Succinyl-2-L-amino-6-oxoheptanedioate. Succinyl-CoA + 2,3,4,5-Tetrahydrodipicolinate + H2O <=> CoA + N-Succinyl-2-L-amino-6-oxoheptanedioate (R04365, EC 2.3.1.117). Catalysed by 2,3,4,5-tetrahydropyridine-2,6-dicarboxylate N-succinyltransferase: dapD (DI57_14585).
- N-Succinyl-LL-2,6-diaminoheptanedioate <=> N-Succinyl-2-L-amino-6-oxoheptanedioate. N-Succinyl-LL-2,6-diaminoheptanedioate + 2-Oxoglutarate <=> N-Succinyl-2-L-amino-6-oxoheptanedioate + L-Glutamate (R04475, EC 2.6.1.17). Catalysed by acetylornithine/N-succinyldiaminopimelate aminotransferase: argD (DI57_20255).
- cis-4-Carboxymethylenebut-2-en-4-olide <=> 2-Maleylacetate. cis-4-Carboxymethylenebut-2-en-4-olide + H2O <=> 2-Maleylacetate (R03893, EC 3.1.1.45). Catalysed by carboxymethylenebutenolidase: DI57_19485.
- Chloroacetaldehyde <=> Chloroacetic acid. Chloroacetaldehyde + NAD+ + H2O <=> Chloroacetic acid + NADH + H+ (R05286, EC 1.2.1.3). Catalysed by aldehyde dehydrogenase (NAD+): DI57_15715.
- Chloroacetic acid <=> Glycolate. Chloroacetic acid + H2O <=> Glycolate + Hydrochloric acid (R05287, EC 3.8.1.3). Catalysed by haloacetate dehalogenase: DI57_09210.
- trans-3-Chloro-2-propene-1-ol <=> trans-3-Chloroallyl aldehyde. trans-3-Chloro-2-propene-1-ol + NAD+ <=> trans-3-Chloroallyl aldehyde + NADH + H+ (R05233, EC 1.1.1.1). Catalysed by S-(hydroxymethyl)glutathione dehydrogenase / alcohol dehydrogenase: DI57_08085; acetaldehyde dehydrogenase / alcohol dehydrogenase: DI57_06345; alcohol dehydrogenase, propanol-preferring: adhP.
- trans-3-Chloroallyl aldehyde <=> trans-3-Chloroacrylic acid. trans-3-Chloroallyl aldehyde + H2O <=> trans-3-Chloroacrylic acid + 2 H+ (R05237, EC 1.2.1.3). Catalysed by aldehyde dehydrogenase (NAD+): DI57_15715.
- cis-3-Chloro-2-propene-1-ol <=> cis-3-Chloroallyl aldehyde. cis-3-Chloro-2-propene-1-ol + NAD+ <=> cis-3-Chloroallyl aldehyde + NADH + H+ (R05234, EC 1.1.1.1). Catalysed by S-(hydroxymethyl)glutathione dehydrogenase / alcohol dehydrogenase: DI57_08085; acetaldehyde dehydrogenase / alcohol dehydrogenase: DI57_06345; alcohol dehydrogenase, propanol-preferring: adhP.
- cis-3-Chloroallyl aldehyde <=> cis-3-Chloroacrylic acid. cis-3-Chloroallyl aldehyde + H2O <=> cis-3-Chloroacrylic acid + 2 H+ (R05238, EC 1.2.1.3). Catalysed by aldehyde dehydrogenase (NAD+): DI57_15715.
- Phenylacetaldehyde <=> Phenylacetic acid. Phenylacetaldehyde + NAD+ + H2O <=> Phenylacetic acid + NADH + H+ (R02536, EC 1.2.1.39). Catalysed by phenylacetaldehyde dehydrogenase: DI57_08575.
- Benzoylacetyl-CoA <=> Benzoyl-CoA. Benzoylacetyl-CoA + CoA <=> Benzoyl-CoA + Acetyl-CoA (R05506, EC 2.3.1.16). Catalysed by acetyl-CoA acyltransferase: fadI, fadA.
- cis-2-Chloro-4-carboxymethylenebut-2-en-1,4-olide <=> 2-Chloromaleylacetate. cis-2-Chloro-4-carboxymethylenebut-2-en-1,4-olide + H2O <=> 2-Chloromaleylacetate (R05511, EC 3.1.1.45). Catalysed by carboxymethylenebutenolidase: DI57_19485.
- trans-4-Carboxymethylenebut-2-en-4-olide <=> 2-Maleylacetate. trans-4-Carboxymethylenebut-2-en-4-olide + H2O <=> 2-Maleylacetate (R06838, EC 3.1.1.45). Catalysed by carboxymethylenebutenolidase: DI57_19485.
- D-Mannonate <=> 2-Dehydro-3-deoxy-D-gluconate. D-Mannonate <=> 2-Dehydro-3-deoxy-D-gluconate + H2O (R05606, EC 4.2.1.8). Catalysed by mannonate dehydratase: DI57_04070; mannonate dehydratase: DI57_08720.
- 2,5-Dichloro-carboxymethylenebut-2-en-4-olide <=> 2,5-Dichloro-4-oxohex-2-enedioate. 2,5-Dichloro-carboxymethylenebut-2-en-4-olide + H2O <=> 2,5-Dichloro-4-oxohex-2-enedioate (R06835, EC 3.1.1.45). Catalysed by carboxymethylenebutenolidase: DI57_19485.
- 1-Hydroxymethylnaphthalene <=> 1-Naphthaldehyde. 1-Hydroxymethylnaphthalene + NAD+ <=> 1-Naphthaldehyde + NADH + H+ (R06917, EC 1.1.1.1). Catalysed by S-(hydroxymethyl)glutathione dehydrogenase / alcohol dehydrogenase: DI57_08085; acetaldehyde dehydrogenase / alcohol dehydrogenase: DI57_06345; alcohol dehydrogenase, propanol-preferring: adhP.
- (2-Naphthyl)methanol <=> 2-Naphthaldehyde. (2-Naphthyl)methanol + NAD+ <=> 2-Naphthaldehyde + NADH + H+ (R06927, EC 1.1.1.1). Catalysed by S-(hydroxymethyl)glutathione dehydrogenase / alcohol dehydrogenase: DI57_08085; acetaldehyde dehydrogenase / alcohol dehydrogenase: DI57_06345; alcohol dehydrogenase, propanol-preferring: adhP.
- alpha-Oxo-benzeneacetic acid <=> Benzaldehyde. alpha-Oxo-benzeneacetic acid <=> Benzaldehyde + CO2 (R01764, EC 4.1.1.7). Catalysed by benzoylformate decarboxylase: DI57_12945.
- Trinitrotoluene <=> 4-Hydroxylamino-2,6-dinitrotoluene. Trinitrotoluene + 2 NADPH + 2 H+ <=> 4-Hydroxylamino-2,6-dinitrotoluene + 2 NADP+ + H2O (R08014, EC 1.-.-.-). Catalysed by nitroreductase: DI57_11620; nitroreductase / dihydropteridine reductase: DI57_13100; N-ethylmaleimide reductase: DI57_08350, DI57_09385.
- Trinitrotoluene <=> 4-Hydroxylamino-2,6-dinitrotoluene. Trinitrotoluene + 2 NADH + 2 H+ <=> 4-Hydroxylamino-2,6-dinitrotoluene + 2 NAD+ + H2O (R08017, EC 1.-.-.-). Catalysed by nitroreductase: DI57_11620; nitroreductase / dihydropteridine reductase: DI57_13100; N-ethylmaleimide reductase: DI57_08350, DI57_09385.
- Trinitrotoluene <=> 2-Hydroxylamino-4,6-dinitrotoluene. Trinitrotoluene + 2 NADH + 2 H+ <=> 2-Hydroxylamino-4,6-dinitrotoluene + 2 NAD+ + H2O (R08042, EC 1.-.-.-). Catalysed by nitroreductase: DI57_11620; nitroreductase / dihydropteridine reductase: DI57_13100; N-ethylmaleimide reductase: DI57_08350, DI57_09385.
- Nerol <=> cis-Citral. Nerol + NADP+ <=> cis-Citral + NADPH + H+ (R08083, EC 1.1.1.183). Catalysed by alcohol/geraniol dehydrogenase (NADP+): DI57_20885.
- 5-Fluoromuconolactone <=> 2-Maleylacetate. 5-Fluoromuconolactone + H2O <=> 2-Maleylacetate + Hydrofluoric acid (R08120, EC 3.1.1.45). Catalysed by carboxymethylenebutenolidase: DI57_19485.
- 4-Fluoromuconolactone <=> 2-Maleylacetate. 4-Fluoromuconolactone + H2O <=> 2-Maleylacetate + Hydrofluoric acid (R08121, EC 3.1.1.45). Catalysed by carboxymethylenebutenolidase: DI57_19485.
- 2,3,5-Trichlorodienelactone <=> 2,3,5-Trichloromaleylacetate. 2,3,5-Trichlorodienelactone + H2O <=> 2,3,5-Trichloromaleylacetate (R09136, EC 3.1.1.45). Catalysed by carboxymethylenebutenolidase: DI57_19485.
- 3-Chloro-2-methyldienelactone <=> 3-Chloro-2-methylmaleylacetate. 3-Chloro-2-methyldienelactone + H2O <=> 3-Chloro-2-methylmaleylacetate (R09220, EC 3.1.1.45). Catalysed by carboxymethylenebutenolidase: DI57_19485.
- 2-Chloro-5-methyl-cis-dienelactone <=> 2-Chloro-5-methylmaleylacetate. 2-Chloro-5-methyl-cis-dienelactone + H2O <=> 2-Chloro-5-methylmaleylacetate (R09222, EC 3.1.1.45). Catalysed by carboxymethylenebutenolidase: DI57_19485.
- Gallate <=> 1,2,3-Trihydroxybenzene. Gallate <=> 1,2,3-Trihydroxybenzene + CO2 (R03247, EC 4.1.1.59). Catalysed by gallate decarboxylase subunit C: DI57_07545.
- 1D-chiro-Inositol <=> 1-Keto-D-chiro-inositol. 1D-chiro-Inositol + NAD+ <=> 1-Keto-D-chiro-inositol + NADH + H+ (R09951, EC 1.1.1.369). Catalysed by myo-inositol 2-dehydrogenase / D-chiro-inositol 1-dehydrogenase: DI57_02855.
- Methanesulfonic acid <=> Sulfite. Methanesulfonic acid + Reduced FMN + Oxygen <=> FMN + Sulfite + H2O + Formaldehyde (R10206, EC 1.14.14.34, 1.14.14.5). Catalysed by FMN reductase: DI57_11105; alkanesulfonate monooxygenase: DI57_11115.
- Oxamate <=> Ammonia + Oxalate. Oxamate + H2O <=> Oxalate + Ammonia (R11617, EC 3.5.1.126). Catalysed by oxamate amidohydrolase: DI57_10815.
- 3,24-Dioxocholest-4-en-26-oyl-CoA <=> 3-Oxochol-4-en-24-oyl-CoA. 3,24-Dioxocholest-4-en-26-oyl-CoA + CoA <=> 3-Oxochol-4-en-24-oyl-CoA + Propanoyl-CoA (R13467, EC 2.3.1.16). Catalysed by acetyl-CoA acyltransferase: fadI, fadA.
- 3,22-Dioxochol-4-en-24-oyl-CoA <=> 3-Oxopregnene-20-carboxyl-CoA. 3,22-Dioxochol-4-en-24-oyl-CoA + CoA <=> 3-Oxopregnene-20-carboxyl-CoA + Acetyl-CoA (R13471, EC 2.3.1.16). Catalysed by acetyl-CoA acyltransferase: fadI, fadA.
- 3-[(3aS,4S,5R,7aS)-5-Hydroxy-7a-methyl-1-oxooctahydro-1H-inden-4-yl]-3-oxopropanoyl-CoA <=> (3aS,4S,5R,7aS)-5-Hydroxy-7a-methyl-1-oxooctahydro-1H-indene-4-carboxyl-CoA + Acetyl-CoA. 3-[(3aS,4S,5R,7aS)-5-Hydroxy-7a-methyl-1-oxooctahydro-1H-inden-4-yl]-3-oxopropanoyl-CoA + CoA <=> (3aS,4S,5R,7aS)-5-Hydroxy-7a-methyl-1-oxooctahydro-1H-indene-4-carboxyl-CoA + Acetyl-CoA (R13479, EC 2.3.1.16). Catalysed by acetyl-CoA acyltransferase: fadI, fadA.
- 9-Carboxy-6-methyl-3,7-dioxononanoyl-CoA <=> 7-Carboxy-4-methyl-5-oxoheptanoyl-CoA. 9-Carboxy-6-methyl-3,7-dioxononanoyl-CoA + CoA <=> 7-Carboxy-4-methyl-5-oxoheptanoyl-CoA + Acetyl-CoA (R13483, EC 2.3.1.16). Catalysed by acetyl-CoA acyltransferase: fadI, fadA.

Other genes on the map
- DI57_01110: 5-keto-4-deoxyuronate isomerase [K01815; EC 5.3.1.17]
- DI57_02710: 2Fe-2S ferredoxin [K04755]

Modules complete in this genome
- Pentose phosphate pathway (Pentose phosphate cycle) (M00004)
- Pentose phosphate pathway, oxidative phase, glucose-6P => ribulose-5P (M00006)
- Pentose phosphate pathway, non-oxidative phase, fructose-6P => ribose-5P (M00007)
- Entner-Doudoroff pathway, glucose-6P => glyceraldehyde-3P + pyruvate (M00008)
- Assimilatory sulfate reduction, sulfate => H2S (M00176)
- Homoprotocatechuate degradation, homoprotocatechuate => 2-oxohept-3-enedioate (M00533)
- Assimilatory nitrate reduction, nitrate => ammonia (M00531)
- Dissimilatory nitrate reduction, nitrate => ammonia (M00530)
- Galacturonate degradation, bacteria, galacturonate => pyruvate + glyceraldehyde-3P (M00631)
- Phosphate acetyltransferase-acetate kinase pathway, acetyl-CoA => acetate (M00579)
- CAM (Crassulacean acid metabolism), dark (M00168)
- Phenylacetate degradation, phenylaxetate => acetyl-CoA/succinyl-CoA (M00878)

Related pathways
- Glycolysis / Gluconeogenesis; Citrate cycle (TCA cycle); Pentose phosphate pathway; Fructose and mannose metabolism; Ascorbate and aldarate metabolism; Purine metabolism; Glycine, serine and threonine metabolism; Lysine biosynthesis; Lysine degradation; Tyrosine metabolism; Phenylalanine metabolism; Chlorocyclohexane and chlorobenzene degradation; Benzoate degradation; Fluorobenzoate degradation; Phosphonate and phosphinate metabolism; Inositol phosphate metabolism; Pyruvate metabolism; Toluene degradation; Chloroalkane and chloroalkene degradation; Naphthalene degradation; Aminobenzoate degradation; Glyoxylate and dicarboxylate metabolism; Nitrotoluene degradation; Methane metabolism; Carbon fixation by Calvin cycle; Other carbon fixation pathways; Vitamin B6 metabolism; Nicotinate and nicotinamide metabolism; Pinene, camphor and geraniol degradation; Nitrogen metabolism; Sulfur metabolism; Caprolactam degradation
